Tepidimicrobiaceae_MAG_02_testmultiplegenomes (TheMEMOLab/SalmonMicrobialGenomeAtlas_SMGA): Thiamine metabolism
Organism: an organism or community that the file does not name
7 reactions and 5 genes.
The model file names no subsystems; reactions are grouped by the subsystem or pathway that their identifiers have in BiGG, VMH, KEGG or MetaCyc, so a group may be only a fragment of its pathway.

1. ATP thiamine diphosphotransferase (R_rxn00440), EC 2.7.6.2
   ATP + Thiamin => H+ + AMP + Thiamine diphosphate  (cytosol)
   Genes: Tepidimicrobiaceae_MAG_02__testmultiplegenomes.RAST.CDS.2600

2. ATP 4 amino 5 hydroxymethyl 2 methylpyrimidine 5 phosphotransferase (R_rxn02484), EC 2.7.1.49
   ATP + 4-Amino-5-hydroxymethyl-2-methylpyrimidine => H+ + ADP + 4-Amino-2-methyl-5-phosphomethylpyrimidine  (cytosol)
   Genes: Tepidimicrobiaceae_MAG_02__testmultiplegenomes.RAST.CDS.938

3. ATP 4 amino 2 methyl 5 phosphomethylpyrimidine phosphotransferase (R_rxn03108), EC 2.7.4.7
   ATP + H+ + 4-Amino-2-methyl-5-phosphomethylpyrimidine => ADP + 2-Methyl-4-amino-5-hydroxymethylpyrimidine diphosphate  (cytosol)
   Genes: Tepidimicrobiaceae_MAG_02__testmultiplegenomes.RAST.CDS.938

4. 2 methyl 4 amino 5 hydroxymethylpyrimidine diphosphate 4 methyl 5 2 phosphoethyl thiazole 2 methyl 4 aminopyridine 5 methenyltransferase (R_rxn02305), EC 2.5.1.3
   4-Methyl-5-(2-phosphoethyl)-thiazole + 2-Methyl-4-amino-5-hydroxymethylpyrimidine diphosphate => Diphosphate + Thiamin monophosphate  (cytosol)
   Genes: Tepidimicrobiaceae_MAG_02__testmultiplegenomes.RAST.CDS.939

5. thiamine phosphate diphosphorylase (R_rxn23042), EC 2.5.1.3
   2 H+ + 2-Methyl-4-amino-5-hydroxymethylpyrimidine diphosphate + 2-(2-Carboxy-4-methylthiazol-5-yl)ethyl phosphate => Diphosphate + CO2 + Thiamin monophosphate  (cytosol)
   Genes: Tepidimicrobiaceae_MAG_02__testmultiplegenomes.RAST.CDS.939

6. ATP 4 methyl 5 2 hydroxyethyl thiazole 2 phosphotransferase (R_rxn03075), EC 2.7.1.50
   ATP + 4-Methyl-5-(2-hydroxyethyl)-thiazole => H+ + ADP + 4-Methyl-5-(2-phosphoethyl)-thiazole  (cytosol)
   Genes: Tepidimicrobiaceae_MAG_02__testmultiplegenomes.RAST.CDS.1438 or Tepidimicrobiaceae_MAG_02__testmultiplegenomes.RAST.CDS.940

7. 1 Deoxy D xylulose 5 phosphate pyruvate lyase carboxylating (R_rxn03909), EC 2.2.1.7
   H+ + Pyruvate + Glyceraldehyde 3-phosphate => CO2 + 1-deoxy-D-xylulose 5-phosphate  (cytosol)
   Genes: unknown gene